One subsystem of AGORA2 Lactobacillus casei 12A, a genome-scale metabolic model of Lactobacillus casei 12A, version 2.01: 5 reactions and 10 genes.
Reactions are grouped by the subsystem they have in other AGORA2 strains.

1. CMP-N-acetylneuraminate:alpha-N-acetylneuraminyl-2,3-beta-D-galactoside alpha-2,8-N-acetylneuraminyltransferase
   CMP-N-acetyl-beta-neuraminate(2-) + alpha-N-acetylneuraminosyl-(2->3)-beta-D-galactosyl-(1->4)-beta-D-glucosylceramide(1-) <=> CMP + GD3 + H+  (cytoplasm)
   Genes: P258_RS0100815

2. CMP-N-acetylneuraminate:alpha-N-acetylneuraminyl-2,3-beta-D-galactoside alpha-2,8-N-acetylneuraminyltransferase
   alpha-N-Acetylneuraminyl-2,3-beta-D-galactosyl-R + CMP-N-acetyl-beta-neuraminate(2-) <=> alpha-N-Acetylneuraminyl-2,8-alpha-N-acetylneuraminyl-2,3-beta-D- galactosyl-R + CMP + H+  (cytoplasm)
   Genes: P258_RS0100815

3. Acylneuraminyl hydrolase
   N-acetylneuraminate + GT1b <=> GQ1 + H2O  (cytoplasm)
   Genes: P258_RS0110735 or WP_003563467.1 or P258_RS0113260 or WP_003562628.1 or P258_RS0105295 or P258_RS0102600 or P258_RS0108625

4. Acylneuraminyl hydrolase
   N-acetylneuraminate + D-galactosyl-N-acylsphingosine + H+ <=> N-Acetylneuraminyl-Galactosylceramide + H2O  (cytoplasm)
   Genes: WP_003562628.1 or P258_RS0113260 or P258_RS0108625 or P258_RS0102600 or P258_RS0105295 or P258_RS0110735 or WP_003563467.1

5. D-Galactosyl-N-acetyl-D-galactosaminyl-(N-acetylneuraminyl)-D- galactosyl-D-glucosylceramide galactohydrolase
   ganglioside GM1 + H2O <=> N-Acetyl-D-galactosaminyl-1,4-beta-N-acetylneuraminyl-2,3-alpha-D- galactosyl-1,4-beta-D-glucosylceramide + D-Galactose  (cytoplasm)
   Genes: WP_025599153.1 or P258_RS0106240

Subsystem: N-glycan degradation